Reactions with no subsystem in Clostridium botulinum BKT015925 (part 8 of 27)
Subsystem of Path2Models BMID000000140584, a genome-scale metabolic model of Clostridium botulinum BKT015925. It holds 572 reactions and 12364 genes.

reaction | equation | compartment | EC | gene rule | PMID
(continued) or MetaCyc_GHKW_2013_MONOMER_698 or MetaCyc_GHKW_2013_MONOMER_699 or MetaCyc_GHKW_2013_MONOMER_700 or MetaCyc_GHKW_2013_MONOMER_701 or MetaCyc_GHKW_2013_MONOMER_702 or MetaCyc_GHKW_2013_MONOMER_703 or MetaCyc_GHKW_2013_MONOMER_704 or MetaCyc_GHKW_2013_MONOMER_705 or MetaCyc_GHKW_2013_MONOMER_706 or MetaCyc_GHKW_2013_MONOMER_707 or MetaCyc_GHKW_2013_MONOMER_708 or MetaCyc_GHKW_2013_MONOMER_709 or MetaCyc_GHKW_2013_MONOMER_710 or MetaCyc_GHKW_2013_MONOMER_711 or MetaCyc_GHKW_2013_MONOMER_712 or MetaCyc_GHKW_2013_MONOMER_713 or MetaCyc_GHKW_2013_MONOMER_714 or MetaCyc_GHKW_2013_MONOMER_715 or MetaCyc_GHKW_2013_MONOMER_716 or MetaCyc_GHKW_2013_MONOMER_717 or MetaCyc_GHKW_2013_MONOMER_718 or MetaCyc_GHKW_2013_MONOMER_719 or MetaCyc_GHKW_2013_MONOMER_720 or MetaCyc_GHKW_2013_MONOMER_721 or MetaCyc_GHKW_2013_MONOMER_722 or MetaCyc_GHKW_2013_MONOMER_723 or MetaCyc_GHKW_2013_MONOMER_724 or MetaCyc_GHKW_2013_MONOMER_725 or MetaCyc_GHKW_2013_MONOMER_726 or MetaCyc_GHKW_2013_MONOMER_727 or MetaCyc_GHKW_2013_MONOMER_728 or MetaCyc_GHKW_2013_MONOMER_729 or MetaCyc_GHKW_2013_MONOMER_730 or MetaCyc_GHKW_2013_MONOMER_731 or MetaCyc_GHKW_2013_MONOMER_732 or MetaCyc_GHKW_2013_MONOMER_733 or MetaCyc_GHKW_2013_MONOMER_734 or MetaCyc_GHKW_2013_MONOMER_735 or MetaCyc_GHKW_2013_MONOMER_736 or MetaCyc_GHKW_2013_MONOMER_737 or MetaCyc_GHKW_2013_MONOMER_738 or MetaCyc_GHKW_2013_MONOMER_739 or MetaCyc_GHKW_2013_MONOMER_740 or MetaCyc_GHKW_2013_MONOMER_741 or MetaCyc_GHKW_2013_MONOMER_742 or MetaCyc_GHKW_2013_MONOMER_743 or MetaCyc_GHKW_2013_MONOMER_744 or MetaCyc_GHKW_2013_MONOMER_745 or MetaCyc_GHKW_2013_MONOMER_746 or MetaCyc_GHKW_2013_MONOMER_747 or MetaCyc_GHKW_2013_MONOMER_748 or MetaCyc_GHKW_2013_MONOMER_749 or MetaCyc_GHKW_2013_MONOMER_750 or MetaCyc_GHKW_2013_MONOMER_751 or MetaCyc_GHKW_2013_MONOMER_752 or MetaCyc_GHKW_2013_MONOMER_753 or MetaCyc_GHKW_2013_MONOMER_754 or MetaCyc_GHKW_2013_MONOMER_755 or MetaCyc_GHKW_2013_MONOMER_756 or MetaCyc_GHKW_2013_MONOMER_757 or MetaCyc_GHKW_2013_MONOMER_758 or MetaCyc_GHKW_2013_MONOMER_759 or MetaCyc_GHKW_2013_MONOMER_760 or MetaCyc_GHKW_2013_MONOMER_761 or MetaCyc_GHKW_2013_MONOMER_762 or MetaCyc_GHKW_2013_MONOMER_763 or MetaCyc_GHKW_2013_MONOMER_764 or MetaCyc_GHKW_2013_MONOMER_765 or MetaCyc_GHKW_2013_MONOMER_766 or MetaCyc_GHKW_2013_MONOMER_767 or MetaCyc_GHKW_2013_MONOMER_768 or MetaCyc_GHKW_2013_MONOMER_769 or MetaCyc_GHKW_2013_MONOMER_770 or MetaCyc_GHKW_2013_MONOMER_771 or MetaCyc_GHKW_2013_MONOMER_772 or MetaCyc_GHKW_2013_MONOMER_773 or MetaCyc_GHKW_2013_MONOMER_774 or MetaCyc_GHKW_2013_MONOMER_775 or MetaCyc_GHKW_2013_MONOMER_776 or MetaCyc_GHKW_2013_MONOMER_777 or MetaCyc_GHKW_2013_MONOMER_778 or MetaCyc_GHKW_2013_MONOMER_779 or MetaCyc_GHKW_2013_MONOMER_780 or MetaCyc_GHKW_2013_MONOMER_781 or MetaCyc_GHKW_2013_MONOMER_782 or MetaCyc_GHKW_2013_MONOMER_783 or MetaCyc_GHKW_2013_MONOMER_784 or MetaCyc_GHKW_2013_MONOMER_785 or MetaCyc_GHKW_2013_MONOMER_786 or MetaCyc_GHKW_2013_MONOMER_787 or MetaCyc_GHKW_2013_MONOMER_788 or MetaCyc_GHKW_2013_MONOMER_789 or MetaCyc_GHKW_2013_MONOMER_790 or MetaCyc_GHKW_2013_MONOMER_791 or MetaCyc_GHKW_2013_MONOMER_792 or MetaCyc_GHKW_2013_MONOMER_793 or MetaCyc_GHKW_2013_MONOMER_794 or MetaCyc_GHKW_2013_MONOMER_795 or MetaCyc_GHKW_2013_MONOMER_796 or MetaCyc_GHKW_2013_MONOMER_797 or MetaCyc_GHKW_2013_MONOMER_798 or MetaCyc_GHKW_2013_MONOMER_799 or MetaCyc_GHKW_2013_MONOMER_800 or MetaCyc_GHKW_2013_MONOMER_801 or MetaCyc_GHKW_2013_MONOMER_802 or MetaCyc_GHKW_2013_MONOMER_803 or MetaCyc_GHKW_2013_MONOMER_804 or MetaCyc_GHKW_2013_MONOMER_805 or MetaCyc_GHKW_2013_MONOMER_806 or MetaCyc_GHKW_2013_MONOMER_807 or MetaCyc_GHKW_2013_MONOMER_808 or MetaCyc_GHKW_2013_MONOMER_809 or MetaCyc_GHKW_2013_MONOMER_810 or MetaCyc_GHKW_2013_MONOMER_811 or MetaCyc_GHKW_2013_MONOMER_812 or MetaCyc_GHKW_2013_MONOMER_813 or MetaCyc_GHKW_2013_MONOMER_814 or MetaCyc_GHKW_2013_MONOMER_815 or MetaCyc_GHKW_2013_MONOMER_816 or MetaCyc_GHKW_2013_MONOMER_817 or MetaCyc_GHKW_2013_MONOMER_818 or MetaCyc_GHKW_2013_MONOMER_819 or MetaCyc_GHKW_2013_MONOMER_820 or MetaCyc_GHKW_2013_MONOMER_821 or MetaCyc_GHKW_2013_MONOMER_822 or MetaCyc_GHKW_2013_MONOMER_823 or MetaCyc_GHKW_2013_MONOMER_824 or MetaCyc_GHKW_2013_MONOMER_825 or MetaCyc_GHKW_2013_MONOMER_826 or MetaCyc_GHKW_2013_MONOMER_827 or MetaCyc_GHKW_2013_MONOMER_828 or MetaCyc_GHKW_2013_MONOMER_829 or MetaCyc_GHKW_2013_MONOMER_830 or MetaCyc_GHKW_2013_MONOMER_831 or MetaCyc_GHKW_2013_MONOMER_832 or MetaCyc_GHKW_2013_MONOMER_833 or MetaCyc_GHKW_2013_MONOMER_834 or MetaCyc_GHKW_2013_MONOMER_835 or MetaCyc_GHKW_2013_MONOMER_836 or MetaCyc_GHKW_2013_MONOMER_837 or MetaCyc_GHKW_2013_MONOMER_838 or MetaCyc_GHKW_2013_MONOMER_839 or MetaCyc_GHKW_2013_MONOMER_840 or MetaCyc_GHKW_2013_MONOMER_841 or MetaCyc_GHKW_2013_MONOMER_842 or MetaCyc_GHKW_2013_MONOMER_843 or MetaCyc_GHKW_2013_MONOMER_844 or MetaCyc_GHKW_2013_MONOMER_845 or MetaCyc_GHKW_2013_MONOMER_846 or MetaCyc_GHKW_2013_MONOMER_847 or MetaCyc_GHKW_2013_MONOMER_848 or MetaCyc_GHKW_2013_MONOMER_849 or MetaCyc_GHKW_2013_MONOMER_850 or MetaCyc_GHKW_2013_MONOMER_851 or MetaCyc_GHKW_2013_MONOMER_852 or MetaCyc_GHKW_2013_MONOMER_853 or MetaCyc_GHKW_2013_MONOMER_854 or MetaCyc_GHKW_2013_MONOMER_855 or MetaCyc_GHKW_2013_MONOMER_856 or MetaCyc_GHKW_2013_MONOMER_857 or MetaCyc_GHKW_2013_MONOMER_858 or MetaCyc_GHKW_2013_MONOMER_859 or MetaCyc_GHKW_2013_MONOMER_860 or MetaCyc_GHKW_2013_MONOMER_861 or MetaCyc_GHKW_2013_MONOMER_862 or MetaCyc_GHKW_2013_MONOMER_863 or MetaCyc_GHKW_2013_MONOMER_864 or MetaCyc_GHKW_2013_MONOMER_865 or MetaCyc_GHKW_2013_MONOMER_866 or MetaCyc_GHKW_2013_MONOMER_867 or MetaCyc_GHKW_2013_MONOMER_868 or MetaCyc_GHKW_2013_MONOMER_869 or MetaCyc_GHKW_2013_MONOMER_870 or MetaCyc_GHKW_2013_MONOMER_871 or MetaCyc_GHKW_2013_MONOMER_872 or MetaCyc_GHKW_2013_MONOMER_873 or MetaCyc_GHKW_2013_MONOMER_874 or MetaCyc_GHKW_2013_MONOMER_875 or MetaCyc_GHKW_2013_MONOMER_876 or MetaCyc_GHKW_2013_MONOMER_877 or MetaCyc_GHKW_2013_MONOMER_878 or MetaCyc_GHKW_2013_MONOMER_879 or MetaCyc_GHKW_2013_MONOMER_880 or MetaCyc_GHKW_2013_MONOMER_881 or MetaCyc_GHKW_2013_MONOMER_882 or MetaCyc_GHKW_2013_MONOMER_883 or MetaCyc_GHKW_2013_MONOMER_884 or MetaCyc_GHKW_2013_MONOMER_885 or MetaCyc_GHKW_2013_MONOMER_886 or MetaCyc_GHKW_2013_MONOMER_887 or MetaCyc_GHKW_2013_MONOMER_888 or MetaCyc_GHKW_2013_MONOMER_889 or MetaCyc_GHKW_2013_MONOMER_890 or MetaCyc_GHKW_2013_MONOMER_891 or MetaCyc_GHKW_2013_MONOMER_892 or MetaCyc_GHKW_2013_MONOMER_893 or MetaCyc_GHKW_2013_MONOMER_894 or MetaCyc_GHKW_2013_MONOMER_895 or MetaCyc_GHKW_2013_MONOMER_896 or MetaCyc_GHKW_2013_MONOMER_897 or MetaCyc_GHKW_2013_MONOMER_898 or MetaCyc_GHKW_2013_MONOMER_899 or MetaCyc_GHKW_2013_MONOMER_900 or MetaCyc_GHKW_2013_MONOMER_901 or MetaCyc_GHKW_2013_MONOMER_902 or MetaCyc_GHKW_2013_MONOMER_903 or MetaCyc_GHKW_2013_MONOMER_904 or MetaCyc_GHKW_2013_MONOMER_905 or MetaCyc_GHKW_2013_MONOMER_906 or MetaCyc_GHKW_2013_MONOMER_907 or MetaCyc_GHKW_2013_MONOMER_908 or MetaCyc_GHKW_2013_MONOMER_909 or MetaCyc_GHKW_2013_MONOMER_910 or MetaCyc_GHKW_2013_MONOMER_911 or MetaCyc_GHKW_2013_MONOMER_912 or MetaCyc_GHKW_2013_MONOMER_913 or MetaCyc_GHKW_2013_MONOMER_914 or MetaCyc_GHKW_2013_MONOMER_915 or MetaCyc_GHKW_2013_MONOMER_916 or MetaCyc_GHKW_2013_MONOMER_917 or MetaCyc_GHKW_2013_MONOMER_918 or MetaCyc_GHKW_2013_MONOMER_919 or MetaCyc_GHKW_2013_MONOMER_920 or MetaCyc_GHKW_2013_MONOMER_921 or MetaCyc_GHKW_2013_MONOMER_922 or MetaCyc_GHKW_2013_MONOMER_923 or MetaCyc_GHKW_2013_MONOMER_924 or MetaCyc_GHKW_2013_MONOMER_925 or MetaCyc_GHKW_2013_MONOMER_926 or MetaCyc_GHKW_2013_MONOMER_927 or MetaCyc_GHKW_2013_MONOMER_928 or MetaCyc_GHKW_2013_MONOMER_929 or MetaCyc_GHKW_2013_MONOMER_930 or MetaCyc_GHKW_2013_MONOMER_931 or MetaCyc_GHKW_2013_MONOMER_932 or MetaCyc_GHKW_2013_MONOMER_933 or MetaCyc_GHKW_2013_MONOMER_934 or MetaCyc_GHKW_2013_MONOMER_935 or MetaCyc_GHKW_2013_MONOMER_936 or MetaCyc_GHKW_2013_MONOMER_937 or MetaCyc_GHKW_2013_MONOMER_938 or MetaCyc_GHKW_2013_MONOMER_939 or MetaCyc_GHKW_2013_MONOMER_940 or MetaCyc_GHKW_2013_MONOMER_941 or MetaCyc_GHKW_2013_MONOMER_942 or MetaCyc_GHKW_2013_MONOMER_943 or MetaCyc_GHKW_2013_MONOMER_944 or MetaCyc_GHKW_2013_MONOMER_945 or MetaCyc_GHKW_2013_MONOMER_946 or MetaCyc_GHKW_2013_MONOMER_947 or MetaCyc_GHKW_2013_MONOMER_948 or MetaCyc_GHKW_2013_MONOMER_949 or MetaCyc_GHKW_2013_MONOMER_950 or MetaCyc_GHKW_2013_MONOMER_951 or MetaCyc_GHKW_2013_MONOMER_952 or MetaCyc_GHKW_2013_MONOMER_953 or MetaCyc_GHKW_2013_MONOMER_954 or MetaCyc_GHKW_2013_MONOMER_955 or MetaCyc_GHKW_2013_MONOMER_956 or MetaCyc_GHKW_2013_MONOMER_957 or MetaCyc_GHKW_2013_MONOMER_958 or MetaCyc_GHKW_2013_MONOMER_959 or MetaCyc_GHKW_2013_MONOMER_960 or MetaCyc_GHKW_2013_MONOMER_961 or MetaCyc_GHKW_2013_MONOMER_962 or MetaCyc_GHKW_2013_MONOMER_963 or MetaCyc_GHKW_2013_MONOMER_964 or MetaCyc_GHKW_2013_MONOMER_965 or MetaCyc_GHKW_2013_MONOMER_966 or MetaCyc_GHKW_2013_MONOMER_967 or MetaCyc_GHKW_2013_MONOMER_968 or MetaCyc_GHKW_2013_MONOMER_969 or MetaCyc_GHKW_2013_MONOMER_970 or MetaCyc_GHKW_2013_MONOMER_971 or MetaCyc_GHKW_2013_MONOMER_972 or MetaCyc_GHKW_2013_MONOMER_973 or MetaCyc_GHKW_2013_MONOMER_974 or MetaCyc_GHKW_2013_MONOMER_975 or MetaCyc_GHKW_2013_MONOMER_976 or MetaCyc_GHKW_2013_MONOMER_977 or MetaCyc_GHKW_2013_MONOMER_978 or MetaCyc_GHKW_2013_MONOMER_979 or MetaCyc_GHKW_2013_MONOMER_980 or MetaCyc_GHKW_2013_MONOMER_981 or MetaCyc_GHKW_2013_MONOMER_982 or MetaCyc_GHKW_2013_MONOMER_983 or MetaCyc_GHKW_2013_MONOMER_984 or MetaCyc_GHKW_2013_MONOMER_985 or MetaCyc_GHKW_2013_MONOMER_986 or MetaCyc_GHKW_2013_MONOMER_987 or MetaCyc_GHKW_2013_MONOMER_988 or MetaCyc_GHKW_2013_MONOMER_989 or MetaCyc_GHKW_2013_MONOMER_990 or MetaCyc_GHKW_2013_MONOMER_991 or MetaCyc_GHKW_2013_MONOMER_992 or MetaCyc_GHKW_2013_MONOMER_993 or MetaCyc_GHKW_2013_MONOMER_994 or MetaCyc_GHKW_2013_MONOMER_995 or MetaCyc_GHKW_2013_MONOMER_996 or MetaCyc_GHKW_2013_MONOMER_997 or MetaCyc_GHKW_2013_MONOMER_998 or MetaCyc_GHKW_2013_MONOMER_999 or MetaCyc_GHKW_2013_MONOMER_1000 or MetaCyc_GHKW_2013_MONOMER_1001 or MetaCyc_GHKW_2013_MONOMER_1002 or MetaCyc_GHKW_2013_MONOMER_1003 or MetaCyc_GHKW_2013_MONOMER_1004 or MetaCyc_GHKW_2013_MONOMER_1005 or MetaCyc_GHKW_2013_MONOMER_1006 or MetaCyc_GHKW_2013_MONOMER_1007 or MetaCyc_GHKW_2013_MONOMER_1008 or MetaCyc_GHKW_2013_MONOMER_1009 or MetaCyc_GHKW_2013_MONOMER_1010 or MetaCyc_GHKW_2013_MONOMER_1011 or MetaCyc_GHKW_2013_MONOMER_1012 or MetaCyc_GHKW_2013_MONOMER_1013 or MetaCyc_GHKW_2013_MONOMER_1014 or MetaCyc_GHKW_2013_MONOMER_1015 or MetaCyc_GHKW_2013_MONOMER_1016 or MetaCyc_GHKW_2013_MONOMER_1017 or MetaCyc_GHKW_2013_MONOMER_1018 or MetaCyc_GHKW_2013_MONOMER_1019 or MetaCyc_GHKW_2013_MONOMER_1020 or MetaCyc_GHKW_2013_MONOMER_1021 or MetaCyc_GHKW_2013_MONOMER_1022 or MetaCyc_GHKW_2013_MONOMER_1023 or MetaCyc_GHKW_2013_MONOMER_1024 or MetaCyc_GHKW_2013_MONOMER_1025 or MetaCyc_GHKW_2013_MONOMER_1026 or MetaCyc_GHKW_2013_MONOMER_1027 or MetaCyc_GHKW_2013_MONOMER_1028 or MetaCyc_GHKW_2013_MONOMER_1029 or MetaCyc_GHKW_2013_MONOMER_1030 or MetaCyc_GHKW_2013_MONOMER_1031 or MetaCyc_GHKW_2013_MONOMER_1032 or MetaCyc_GHKW_2013_MONOMER_1033 or MetaCyc_GHKW_2013_MONOMER_1034 or MetaCyc_GHKW_2013_MONOMER_1035 or MetaCyc_GHKW_2013_MONOMER_1036 or MetaCyc_GHKW_2013_MONOMER_1037 or MetaCyc_GHKW_2013_MONOMER_1038 or MetaCyc_GHKW_2013_MONOMER_1039 or MetaCyc_GHKW_2013_MONOMER_1040 or MetaCyc_GHKW_2013_MONOMER_1041 or MetaCyc_GHKW_2013_MONOMER_1042 or MetaCyc_GHKW_2013_MONOMER_1043 or MetaCyc_GHKW_2013_MONOMER_1044 or MetaCyc_GHKW_2013_MONOMER_1045 or MetaCyc_GHKW_2013_MONOMER_1046 or MetaCyc_GHKW_2013_MONOMER_1047 or MetaCyc_GHKW_2013_MONOMER_1048 or MetaCyc_GHKW_2013_MONOMER_1049 or MetaCyc_GHKW_2013_MONOMER_1050 or MetaCyc_GHKW_2013_MONOMER_1051 or MetaCyc_GHKW_2013_MONOMER_1052 or MetaCyc_GHKW_2013_MONOMER_1053 or MetaCyc_GHKW_2013_MONOMER_1054 or MetaCyc_GHKW_2013_MONOMER_1055 or MetaCyc_GHKW_2013_MONOMER_1056 or MetaCyc_GHKW_2013_MONOMER_1057 or MetaCyc_GHKW_2013_MONOMER_1058 or MetaCyc_GHKW_2013_MONOMER_1059 or MetaCyc_GHKW_2013_MONOMER_1060 or MetaCyc_GHKW_2013_MONOMER_1061 or MetaCyc_GHKW_2013_MONOMER_1062 or MetaCyc_GHKW_2013_MONOMER_1063 or MetaCyc_GHKW_2013_MONOMER_1064 or MetaCyc_GHKW_2013_MONOMER_1065 or MetaCyc_GHKW_2013_MONOMER_1066 or MetaCyc_GHKW_2013_MONOMER_1067 or MetaCyc_GHKW_2013_MONOMER_1068 or MetaCyc_GHKW_2013_MONOMER_1069 or MetaCyc_GHKW_2013_MONOMER_1070 or MetaCyc_GHKW_2013_MONOMER_1071 or MetaCyc_GHKW_2013_MONOMER_1072 or MetaCyc_GHKW_2013_MONOMER_1073 or MetaCyc_GHKW_2013_MONOMER_1074 or MetaCyc_GHKW_2013_MONOMER_1075 or MetaCyc_GHKW_2013_MONOMER_1076 or MetaCyc_GHKW_2013_MONOMER_1077 or MetaCyc_GHKW_2013_MONOMER_1078 or MetaCyc_GHKW_2013_MONOMER_1079 or MetaCyc_GHKW_2013_MONOMER_1080 or MetaCyc_GHKW_2013_MONOMER_1081 or MetaCyc_GHKW_2013_MONOMER_1082 or MetaCyc_GHKW_2013_MONOMER_1083 or MetaCyc_GHKW_2013_MONOMER_1084 or MetaCyc_GHKW_2013_MONOMER_1085 or MetaCyc_GHKW_2013_MONOMER_1086 or MetaCyc_GHKW_2013_MONOMER_1087 or MetaCyc_GHKW_2013_MONOMER_1088 or MetaCyc_GHKW_2013_MONOMER_1089 or MetaCyc_GHKW_2013_MONOMER_1090 or MetaCyc_GHKW_2013_MONOMER_1091 or MetaCyc_GHKW_2013_MONOMER_1092 or MetaCyc_GHKW_2013_MONOMER_1093 or MetaCyc_GHKW_2013_MONOMER_1094 or MetaCyc_GHKW_2013_MONOMER_1095 or MetaCyc_GHKW_2013_MONOMER_1096 or MetaCyc_GHKW_2013_MONOMER_1097 or MetaCyc_GHKW_2013_MONOMER_1098 or MetaCyc_GHKW_2013_MONOMER_1099 or MetaCyc_GHKW_2013_MONOMER_1100 or MetaCyc_GHKW_2013_MONOMER_1101 or MetaCyc_GHKW_2013_MONOMER_1102 or MetaCyc_GHKW_2013_MONOMER_1103 or MetaCyc_GHKW_2013_MONOMER_1104 or MetaCyc_GHKW_2013_MONOMER_1105 or MetaCyc_GHKW_2013_MONOMER_1106 or MetaCyc_GHKW_2013_MONOMER_1107 or MetaCyc_GHKW_2013_MONOMER_1108 or MetaCyc_GHKW_2013_MONOMER_1109 or MetaCyc_GHKW_2013_MONOMER_1110 or MetaCyc_GHKW_2013_MONOMER_1111 or MetaCyc_GHKW_2013_MONOMER_1112 or MetaCyc_GHKW_2013_MONOMER_1113 or MetaCyc_GHKW_2013_MONOMER_1114 or MetaCyc_GHKW_2013_MONOMER_1115 or MetaCyc_GHKW_2013_MONOMER_1116 or MetaCyc_GHKW_2013_MONOMER_1117 or MetaCyc_GHKW_2013_MONOMER_1118 or MetaCyc_GHKW_2013_MONOMER_1119 or MetaCyc_GHKW_2013_MONOMER_1120 or MetaCyc_GHKW_2013_MONOMER_1121 or MetaCyc_GHKW_2013_MONOMER_1122 or MetaCyc_GHKW_2013_MONOMER_1123 or MetaCyc_GHKW_2013_MONOMER_1124 or MetaCyc_GHKW_2013_MONOMER_1125 or MetaCyc_GHKW_2013_MONOMER_1126 or MetaCyc_GHKW_2013_MONOMER_1127 or MetaCyc_GHKW_2013_MONOMER_1128 or MetaCyc_GHKW_2013_MONOMER_1129 or MetaCyc_GHKW_2013_MONOMER_1130 or MetaCyc_GHKW_2013_MONOMER_1131 or MetaCyc_GHKW_2013_MONOMER_1132 or MetaCyc_GHKW_2013_MONOMER_1133 or MetaCyc_GHKW_2013_MONOMER_1134 or MetaCyc_GHKW_2013_MONOMER_1135 or MetaCyc_GHKW_2013_MONOMER_1136 or MetaCyc_GHKW_2013_MONOMER_1137 or MetaCyc_GHKW_2013_MONOMER_1138 or MetaCyc_GHKW_2013_MONOMER_1139 or MetaCyc_GHKW_2013_MONOMER_1140 or MetaCyc_GHKW_2013_MONOMER_1141 or MetaCyc_GHKW_2013_MONOMER_1142 or MetaCyc_GHKW_2013_MONOMER_1143 or MetaCyc_GHKW_2013_MONOMER_1144 or MetaCyc_GHKW_2013_MONOMER_1145 or MetaCyc_GHKW_2013_MONOMER_1146 or MetaCyc_GHKW_2013_MONOMER_1147 or MetaCyc_GHKW_2013_MONOMER_1148 or MetaCyc_GHKW_2013_MONOMER_1149 or MetaCyc_GHKW_2013_MONOMER_1150 or MetaCyc_GHKW_2013_MONOMER_1151 or MetaCyc_GHKW_2013_MONOMER_1152 or MetaCyc_GHKW_2013_MONOMER_1153 or MetaCyc_GHKW_2013_MONOMER_1154 or MetaCyc_GHKW_2013_MONOMER_1155 or MetaCyc_GHKW_2013_MONOMER_1156 or MetaCyc_GHKW_2013_MONOMER_1157 or MetaCyc_GHKW_2013_MONOMER_1158 or MetaCyc_GHKW_2013_MONOMER_1159 or MetaCyc_GHKW_2013_MONOMER_1160 or MetaCyc_GHKW_2013_MONOMER_1161 or MetaCyc_GHKW_2013_MONOMER_1162 or MetaCyc_GHKW_2013_MONOMER_1163 or MetaCyc_GHKW_2013_MONOMER_1164 or MetaCyc_GHKW_2013_MONOMER_1165 or MetaCyc_GHKW_2013_MONOMER_1166 or MetaCyc_GHKW_2013_MONOMER_1167 or MetaCyc_GHKW_2013_MONOMER_1168 or MetaCyc_GHKW_2013_MONOMER_1169 or MetaCyc_GHKW_2013_MONOMER_1170 or MetaCyc_GHKW_2013_MONOMER_1171 or MetaCyc_GHKW_2013_MONOMER_1172 or MetaCyc_GHKW_2013_MONOMER_1173 or MetaCyc_GHKW_2013_MONOMER_1174 or MetaCyc_GHKW_2013_MONOMER_1175 or MetaCyc_GHKW_2013_MONOMER_1176 or MetaCyc_GHKW_2013_MONOMER_1177 or MetaCyc_GHKW_2013_MONOMER_1178 or MetaCyc_GHKW_2013_MONOMER_1179 or MetaCyc_GHKW_2013_MONOMER_1180 or MetaCyc_GHKW_2013_MONOMER_1181 or MetaCyc_GHKW_2013_MONOMER_1182 or MetaCyc_GHKW_2013_MONOMER_1183 or MetaCyc_GHKW_2013_MONOMER_1184 or MetaCyc_GHKW_2013_MONOMER_1185 or MetaCyc_GHKW_2013_MONOMER_1186 or MetaCyc_GHKW_2013_MONOMER_1187 or MetaCyc_GHKW_2013_MONOMER_1188 or MetaCyc_GHKW_2013_MONOMER_1189 or MetaCyc_GHKW_2013_MONOMER_1190 or MetaCyc_GHKW_2013_MONOMER_1191 or MetaCyc_GHKW_2013_MONOMER_1192 or MetaCyc_GHKW_2013_MONOMER_1193 or MetaCyc_GHKW_2013_MONOMER_1194 or MetaCyc_GHKW_2013_MONOMER_1195 or MetaCyc_GHKW_2013_MONOMER_1196 or MetaCyc_GHKW_2013_MONOMER_1197 or MetaCyc_GHKW_2013_MONOMER_1198 or MetaCyc_GHKW_2013_MONOMER_1199 or MetaCyc_GHKW_2013_MONOMER_1200 or MetaCyc_GHKW_2013_MONOMER_1201 or MetaCyc_GHKW_2013_MONOMER_1202 or MetaCyc_GHKW_2013_MONOMER_1203 or MetaCyc_GHKW_2013_MONOMER_1204 or MetaCyc_GHKW_2013_MONOMER_1205 or MetaCyc_GHKW_2013_MONOMER_1206 or MetaCyc_GHKW_2013_MONOMER_1207 or MetaCyc_GHKW_2013_MONOMER_1208 or MetaCyc_GHKW_2013_MONOMER_1209 or MetaCyc_GHKW_2013_MONOMER_1210 or MetaCyc_GHKW_2013_MONOMER_1211 or MetaCyc_GHKW_2013_MONOMER_1212 or MetaCyc_GHKW_2013_MONOMER_1213 or MetaCyc_GHKW_2013_MONOMER_1214 or MetaCyc_GHKW_2013_MONOMER_1215 or MetaCyc_GHKW_2013_MONOMER_1216 or MetaCyc_GHKW_2013_MONOMER_1217 or MetaCyc_GHKW_2013_MONOMER_1218 or MetaCyc_GHKW_2013_MONOMER_1219 or MetaCyc_GHKW_2013_MONOMER_1220 or MetaCyc_GHKW_2013_MONOMER_1221 or MetaCyc_GHKW_2013_MONOMER_1222 or MetaCyc_GHKW_2013_MONOMER_1223 or MetaCyc_GHKW_2013_MONOMER_1224 or MetaCyc_GHKW_2013_MONOMER_1225 or MetaCyc_GHKW_2013_MONOMER_1226 or MetaCyc_GHKW_2013_MONOMER_1227 or MetaCyc_GHKW_2013_MONOMER_1228 or MetaCyc_GHKW_2013_MONOMER_1229 or MetaCyc_GHKW_2013_MONOMER_1230 or MetaCyc_GHKW_2013_MONOMER_1231 or MetaCyc_GHKW_2013_MONOMER_1232 or MetaCyc_GHKW_2013_MONOMER_1233 or MetaCyc_GHKW_2013_MONOMER_1234 or MetaCyc_GHKW_2013_MONOMER_1235 or MetaCyc_GHKW_2013_MONOMER_1236 or MetaCyc_GHKW_2013_MONOMER_1237 or MetaCyc_GHKW_2013_MONOMER_1238 or MetaCyc_GHKW_2013_MONOMER_1239 or MetaCyc_GHKW_2013_MONOMER_1240 or MetaCyc_GHKW_2013_MONOMER_1241 or MetaCyc_GHKW_2013_MONOMER_1242 or MetaCyc_GHKW_2013_MONOMER_1243 or MetaCyc_GHKW_2013_MONOMER_1244 or MetaCyc_GHKW_2013_MONOMER_1245 or MetaCyc_GHKW_2013_MONOMER_1246 or MetaCyc_GHKW_2013_MONOMER_1247 or MetaCyc_GHKW_2013_MONOMER_1248 or MetaCyc_GHKW_2013_MONOMER_1249 or MetaCyc_GHKW_2013_MONOMER_1250 or MetaCyc_GHKW_2013_MONOMER_1251 or MetaCyc_GHKW_2013_MONOMER_1252 or MetaCyc_GHKW_2013_MONOMER_1253 or MetaCyc_GHKW_2013_MONOMER_1254 or MetaCyc_GHKW_2013_MONOMER_1255 or MetaCyc_GHKW_2013_MONOMER_1256 or MetaCyc_GHKW_2013_MONOMER_1257 or MetaCyc_GHKW_2013_MONOMER_1258 or MetaCyc_GHKW_2013_MONOMER_1259 or MetaCyc_GHKW_2013_MONOMER_1260 or MetaCyc_GHKW_2013_MONOMER_1261 or MetaCyc_GHKW_2013_MONOMER_1262 or MetaCyc_GHKW_2013_MONOMER_1263 or MetaCyc_GHKW_2013_MONOMER_1264 or MetaCyc_GHKW_2013_MONOMER_1265 or MetaCyc_GHKW_2013_MONOMER_1266 or MetaCyc_GHKW_2013_MONOMER_1267 or MetaCyc_GHKW_2013_MONOMER_1268 or MetaCyc_GHKW_2013_MONOMER_1269 or MetaCyc_GHKW_2013_MONOMER_1270 or MetaCyc_GHKW_2013_MONOMER_1271 or MetaCyc_GHKW_2013_MONOMER_1272 or MetaCyc_GHKW_2013_MONOMER_1273 or MetaCyc_GHKW_2013_MONOMER_1274 or MetaCyc_GHKW_2013_MONOMER_1275 or MetaCyc_GHKW_2013_MONOMER_1276 or MetaCyc_GHKW_2013_MONOMER_1277 or MetaCyc_GHKW_2013_MONOMER_1278 or MetaCyc_GHKW_2013_MONOMER_1279 or MetaCyc_GHKW_2013_MONOMER_1280 or MetaCyc_GHKW_2013_MONOMER_1281 or MetaCyc_GHKW_2013_MONOMER_1282 or MetaCyc_GHKW_2013_MONOMER_1283 or MetaCyc_GHKW_2013_MONOMER_1284 or MetaCyc_GHKW_2013_MONOMER_1285 or MetaCyc_GHKW_2013_MONOMER_1286 or MetaCyc_GHKW_2013_MONOMER_1287 or MetaCyc_GHKW_2013_MONOMER_1288 or MetaCyc_GHKW_2013_MONOMER_1289 or MetaCyc_GHKW_2013_MONOMER_1290 or MetaCyc_GHKW_2013_MONOMER_1291 or MetaCyc_GHKW_2013_MONOMER_1292 or MetaCyc_GHKW_2013_MONOMER_1293